A KEGG organism pathway
Organism: Methylorubrum populi (Prokaryotes > Bacteria > Alphaproteobacteria > Methylorubrum) (part 2 of 2)
Genes are placed on KEGG's reference pathway by orthology. The organism may not use every step.

Reaction sequence 15 (genes listed for only part of it)
6. Glutaryl-[acp] methyl ester => 3-Ketopimeloyl-[acp] methyl ester. Glutaryl-[acp] methyl ester + Malonyl-[acyl-carrier protein] <=> 3-Ketopimeloyl-[acp] methyl ester + CO2 + Acyl-carrier protein (R10119, EC 2.3.1.179, 2.3.1.41). Catalysed by 3-oxoacyl-[acyl-carrier-protein] synthase I: Mpop_0495; 3-oxoacyl-[acyl-carrier-protein] synthase II: Mpop_0530, Mpop_5058, Mpop_5059.
7. 3-Ketopimeloyl-[acp] methyl ester => 3-Hydroxypimeloyl-[acp] methyl ester. 3-Ketopimeloyl-[acp] methyl ester + NADPH + H+ <=> 3-Hydroxypimeloyl-[acp] methyl ester + NADP+ (R10120, EC 1.1.1.100). Catalysed by 3-oxoacyl-[acyl-carrier protein] reductase: Mpop_0368, Mpop_0528, Mpop_1252, Mpop_3612, Mpop_4211, Mpop_5057.
8. 3-Hydroxypimeloyl-[acp] methyl ester => Enoylpimeloyl-[acp] methyl ester. 3-Hydroxypimeloyl-[acp] methyl ester <=> Enoylpimeloyl-[acp] methyl ester + H2O (R10121, EC 4.2.1.59). Catalysed by 3-hydroxyacyl-[acyl-carrier-protein] dehydratase: Mpop_5060, Mpop_5217.
9. Enoylpimeloyl-[acp] methyl ester => Pimeloyl-[acyl-carrier protein] methyl ester. Enoylpimeloyl-[acp] methyl ester + NADPH + H+ <=> Pimeloyl-[acyl-carrier protein] methyl ester + NADP+ (R10122, EC 1.3.1.10). Catalysed by enoyl-[acyl-carrier protein] reductase I: Mpop_0497, Mpop_4810.
10. Pimeloyl-[acyl-carrier protein] methyl ester => Pimeloyl-[acyl-carrier protein]. Reaction R09725. No gene is listed for this step.

Reaction sequence 16 (genes listed for only part of it)
1. GTP => 2,5-Diamino-6-(5-phospho-D-ribosylamino)pyrimidin-4(3H)-one. Reaction R00425 (Mpop_3177), as in step 1 of reaction sequence 14.
2. 2,5-Diamino-6-(5-phospho-D-ribosylamino)pyrimidin-4(3H)-one => Dihydroneopterin phosphate. Reaction R11072. No gene is listed for this step.
3. Dihydroneopterin phosphate => 7,8-Dihydroneopterin. Reaction R04621. No gene is listed for this step.
4. 7,8-Dihydroneopterin => 6-(Hydroxymethyl)-7,8-dihydropterin. 7,8-Dihydroneopterin <=> Glycolaldehyde + 6-(Hydroxymethyl)-7,8-dihydropterin (R03504, EC 4.1.2.25). Catalysed by 7,8-dihydroneopterin aldolase/epimerase/oxygenase: Mpop_1765.
5. 6-(Hydroxymethyl)-7,8-dihydropterin => 6-Hydroxymethyl-7,8-dihydropterin diphosphate. ATP + 6-(Hydroxymethyl)-7,8-dihydropterin <=> AMP + 6-Hydroxymethyl-7,8-dihydropterin diphosphate (R03503, EC 2.7.6.3). Catalysed by 2-amino-4-hydroxy-6-hydroxymethyldihydropteridine diphosphokinase: Mpop_1764.
6. From the product of step 4: 6-(Hydroxymethyl)-7,8-dihydropterin => Dihydropteroate. 6-(Hydroxymethyl)-7,8-dihydropterin + 4-Aminobenzoate <=> Dihydropteroate + H2O (R03066, EC 2.5.1.15). Catalysed by dihydropteroate synthase: Mpop_1766.
7. From the product of step 5: 6-Hydroxymethyl-7,8-dihydropterin diphosphate => Dihydropteroate. 6-Hydroxymethyl-7,8-dihydropterin diphosphate + 4-Aminobenzoate <=> Diphosphate + Dihydropteroate (R03067, EC 2.5.1.15). Catalysed by dihydropteroate synthase: Mpop_1766.
8. Dihydropteroate => Dihydrofolate. ATP + Dihydropteroate + L-Glutamate <=> ADP + Orthophosphate + Dihydrofolate (R02237, EC 6.3.2.12, 6.3.2.17). Catalysed by dihydrofolate synthase / folylpolyglutamate synthase: Mpop_4958.
9. Dihydrofolate <=> Tetrahydrofolate. Tetrahydrofolate + NAD+ <=> Dihydrofolate + NADH + H+ (R00936, EC 1.5.1.3). Catalysed by dihydrofolate reductase: Mpop_2781. Alternatively: Tetrahydrofolate + NADP+ <=> Dihydrofolate + NADPH + H+ (R00939, EC 1.5.1.3). Catalysed by dihydrofolate reductase: Mpop_2781.

Reaction sequence 17
1. L-Glutamine => Carbamoyl phosphate. 2 ATP + L-Glutamine + HCO3- + H2O <=> 2 ADP + Orthophosphate + L-Glutamate + Carbamoyl phosphate (R00575, EC 6.3.5.5). Catalysed by carbamoyl-phosphate synthase large subunit: Mpop_1022; carbamoyl-phosphate synthase small subunit: Mpop_0591.
2. Carbamoyl phosphate => N-Carbamoyl-L-aspartate. Carbamoyl phosphate + L-Aspartate <=> Orthophosphate + N-Carbamoyl-L-aspartate (R01397, EC 2.1.3.2). Catalysed by aspartate carbamoyltransferase catalytic subunit: Mpop_3512.
3. N-Carbamoyl-L-aspartate => (S)-Dihydroorotate. (S)-Dihydroorotate + H2O <=> N-Carbamoyl-L-aspartate (R01993, EC 3.5.2.3). Catalysed by dihydroorotase: Mpop_3513, Mpop_4820.
4. (S)-Dihydroorotate => Orotate. (S)-Dihydroorotate + Quinone <=> Orotate + Hydroquinone (R01868, EC 1.3.5.2). Catalysed by dihydroorotate dehydrogenase: Mpop_2058.
5. Orotate + 5-Phospho-alpha-D-ribose 1-diphosphate => Orotidine 5'-phosphate. Orotidine 5'-phosphate + Diphosphate <=> Orotate + 5-Phospho-alpha-D-ribose 1-diphosphate (R01870, EC 2.4.2.10). Catalysed by orotate phosphoribosyltransferase: Mpop_3390.
6. Orotidine 5'-phosphate => UMP. Orotidine 5'-phosphate <=> UMP + CO2 (R00965, EC 4.1.1.23). Catalysed by orotidine-5'-phosphate decarboxylase: Mpop_1518.

Reaction sequence 18 (genes listed for only part of it)
1. Sulfur-carrier protein => Adenylyl-[sulfur-carrier protein]. Reaction R07459. No gene is listed for this step.
2. Adenylyl-[sulfur-carrier protein] => Thiocarboxy-[sulfur-carrier protein]. Reaction R07461. No gene is listed for this step.
3. New starting compound: Glycine => Iminoglycine. Glycine + Oxygen <=> Iminoglycine + Hydrogen peroxide (R07463, EC 1.4.3.19). Catalysed by glycine oxidase: Mpop_0580.
4. 1-Deoxy-D-xylulose 5-phosphate + Iminoglycine + Thiocarboxy-[sulfur-carrier protein] => 2-[(2R,5Z)-2-Carboxy-4-methylthiazol-5(2H)-ylidene]ethyl phosphate. 1-Deoxy-D-xylulose 5-phosphate + Iminoglycine + Thiocarboxy-[sulfur-carrier protein] <=> 2-[(2R,5Z)-2-Carboxy-4-methylthiazol-5(2H)-ylidene]ethyl phosphate + Sulfur-carrier protein + 2 H2O (R10247, EC 2.8.1.10). Catalysed by thiazole synthase: Mpop_0578.
5. 2-[(2R,5Z)-2-Carboxy-4-methylthiazol-5(2H)-ylidene]ethyl phosphate => 2-(2-Carboxy-4-methylthiazol-5-yl)ethyl phosphate. Reaction R09977. No gene is listed for this step.
6. New starting compound: Aminoimidazole ribotide => 4-Amino-2-methyl-5-(phosphooxymethyl)pyrimidine. Aminoimidazole ribotide + S-Adenosyl-L-methionine <=> 4-Amino-2-methyl-5-(phosphooxymethyl)pyrimidine + 5'-Deoxyadenosine + L-Methionine + Formate + CO (R03472, EC 4.1.99.17). Catalysed by phosphomethylpyrimidine synthase: Mpop_1629.
7. 4-Amino-2-methyl-5-(phosphooxymethyl)pyrimidine => 4-Amino-5-hydroxymethyl-2-methylpyrimidine diphosphate. ATP + 4-Amino-2-methyl-5-(phosphooxymethyl)pyrimidine <=> ADP + 4-Amino-5-hydroxymethyl-2-methylpyrimidine diphosphate (R04509, EC 2.7.4.7). Catalysed by hydroxymethylpyrimidine/phosphomethylpyrimidine kinase: Mpop_4984.
8. 4-Amino-5-hydroxymethyl-2-methylpyrimidine diphosphate + 2-(2-Carboxy-4-methylthiazol-5-yl)ethyl phosphate => Thiamin monophosphate. 4-Amino-5-hydroxymethyl-2-methylpyrimidine diphosphate + 2-(2-Carboxy-4-methylthiazol-5-yl)ethyl phosphate <=> Thiamin monophosphate + Diphosphate + CO2 (R10712, EC 2.5.1.3). Catalysed by thiamine-phosphate pyrophosphorylase: Mpop_0577, Mpop_2326, Mpop_4985.
9. Thiamin monophosphate => Thiamin diphosphate. ATP + Thiamin monophosphate <=> ADP + Thiamin diphosphate (R00617, EC 2.7.4.16). Catalysed by thiamine-monophosphate kinase: Mpop_3356.

Reaction sequence 19 (genes listed for only part of it)
1. Chorismate <=> 4-Hydroxybenzoate. Reaction R01302. No gene is listed for this step.
2. 4-Hydroxybenzoate + all-trans-Polyprenyl diphosphate => 4-Hydroxy-3-polyprenylbenzoate. all-trans-Polyprenyl diphosphate + 4-Hydroxybenzoate <=> 4-Hydroxy-3-polyprenylbenzoate + Diphosphate (R05000, EC 2.5.1.39). Catalysed by 4-hydroxybenzoate polyprenyltransferase: Mpop_0824.
3. 4-Hydroxy-3-polyprenylbenzoate => 2-Polyprenylphenol. Reaction R04985. No gene is listed for this step.
4. 2-Polyprenylphenol => 2-Polyprenyl-6-hydroxyphenol. Reaction R08768. No gene is listed for this step.
5. 2-Polyprenyl-6-hydroxyphenol => 2-Polyprenyl-6-methoxyphenol. 2-Polyprenyl-6-hydroxyphenol + S-Adenosyl-L-methionine <=> 2-Polyprenyl-6-methoxyphenol + S-Adenosyl-L-homocysteine (R08769, EC 2.1.1.222). Catalysed by 2-polyprenyl-6-hydroxyphenyl methylase / 3-demethylubiquinone-9 3-methyltransferase: Mpop_0897.
6. 2-Polyprenyl-6-methoxyphenol => 2-Methoxy-6-all-trans-polyprenyl-1,4-benzoquinol. 2-Polyprenyl-6-methoxyphenol + Oxygen <=> 2-Methoxy-6-all-trans-polyprenyl-1,4-benzoquinol + H2O (R12658, EC 1.14.13.-). Catalysed by 2-octaprenyl-6-methoxyphenol hydroxylase: Mpop_2048, Mpop_4372.
7. 2-Methoxy-6-all-trans-polyprenyl-1,4-benzoquinol => 5-Methoxy-2-methyl-3-(all-trans-polyprenyl)benzene-1,4-diol. S-Adenosyl-L-methionine + 2-Methoxy-6-all-trans-polyprenyl-1,4-benzoquinol <=> S-Adenosyl-L-homocysteine + 5-Methoxy-2-methyl-3-(all-trans-polyprenyl)benzene-1,4-diol (R09737, EC 2.1.1.201). Catalysed by demethylmenaquinone methyltransferase / 2-methoxy-6-polyprenyl-1,4-benzoquinol methylase: Mpop_4403.
8. 5-Methoxy-2-methyl-3-(all-trans-polyprenyl)benzene-1,4-diol => 3-Demethylubiquinol. Reaction R12067. No gene is listed for this step.
9. 3-Demethylubiquinol => Ubiquinol. S-Adenosyl-L-methionine + 3-Demethylubiquinol <=> S-Adenosyl-L-homocysteine + Ubiquinol (R12657, EC 2.1.1.64). Catalysed by 2-polyprenyl-6-hydroxyphenyl methylase / 3-demethylubiquinone-9 3-methyltransferase: Mpop_0897.

Reaction sequence 20 (genes listed for only part of it)
1. D-Erythrose 4-phosphate <=> 4-Phospho-D-erythronate. Reaction R01825. No gene is listed for this step.
2. 4-Phospho-D-erythronate <=> 2-Oxo-3-hydroxy-4-phosphobutanoate. Reaction R04210. No gene is listed for this step.
3. 2-Oxo-3-hydroxy-4-phosphobutanoate <=> O-Phospho-4-hydroxy-L-threonine. O-Phospho-4-hydroxy-L-threonine + 2-Oxoglutarate <=> 2-Oxo-3-hydroxy-4-phosphobutanoate + L-Glutamate (R05085, EC 2.6.1.52). Catalysed by phosphoserine aminotransferase: Mpop_0638.
4. O-Phospho-4-hydroxy-L-threonine => 2-Amino-3-oxo-4-phosphonooxybutyrate. O-Phospho-4-hydroxy-L-threonine + NAD+ <=> 2-Amino-3-oxo-4-phosphonooxybutyrate + NADH + H+ (R05681, EC 1.1.1.262). Catalysed by 4-hydroxythreonine-4-phosphate dehydrogenase: Mpop_3923.
5. 2-Amino-3-oxo-4-phosphonooxybutyrate => 3-Amino-2-oxopropyl phosphate. 2-Amino-3-oxo-4-phosphonooxybutyrate <=> 3-Amino-2-oxopropyl phosphate + CO2 (R07406, EC 1.1.1.262). Catalysed by 4-hydroxythreonine-4-phosphate dehydrogenase: Mpop_3923.
6. 3-Amino-2-oxopropyl phosphate => Pyridoxine phosphate. 3-Amino-2-oxopropyl phosphate + 1-Deoxy-D-xylulose 5-phosphate <=> Pyridoxine phosphate + Orthophosphate + 2 H2O (R05838, EC 2.6.99.2). Catalysed by pyridoxine 5-phosphate synthase: Mpop_2229.
7. Pyridoxine phosphate => Pyridoxal phosphate. Pyridoxine phosphate + Oxygen <=> Hydrogen peroxide + Pyridoxal phosphate (R00278, EC 1.4.3.5). Catalysed by pyridoxamine 5'-phosphate oxidase: Mpop_4775, Mpop_4813.

Reaction sequence 21 (genes listed for only part of it)
1. L-Valine <=> 3-Methyl-2-oxobutanoic acid. L-Valine + 2-Oxoglutarate <=> 3-Methyl-2-oxobutanoic acid + L-Glutamate (R01214, EC 2.6.1.42). Catalysed by branched-chain amino acid aminotransferase: Mpop_2615, Mpop_4377.
2. 3-Methyl-2-oxobutanoic acid => 2-Dehydropantoate. 5,10-Methylenetetrahydrofolate + 3-Methyl-2-oxobutanoic acid + H2O <=> Tetrahydrofolate + 2-Dehydropantoate (R01226, EC 2.1.2.11). Catalysed by 3-methyl-2-oxobutanoate hydroxymethyltransferase: Mpop_1739.
3. 2-Dehydropantoate => (R)-Pantoate. (R)-Pantoate + NADP+ <=> 2-Dehydropantoate + NADPH + H+ (R02472, EC 1.1.1.169). Catalysed by 2-dehydropantoate 2-reductase: Mpop_2099, Mpop_3118.
4. New starting compound: L-Aspartate => beta-Alanine. Reaction R00489. No gene is listed for this step.
5. (R)-Pantoate + beta-Alanine => Pantothenate. ATP + (R)-Pantoate + beta-Alanine <=> AMP + Diphosphate + Pantothenate (R02473, EC 6.3.2.1). Catalysed by pantoate--beta-alanine ligase: Mpop_2196.

Reaction sequence 22 (genes listed for only part of it)
1. D-Glyceraldehyde 3-phosphate => (5-Formylfuran-3-yl)methyl phosphate. (5-Formylfuran-3-yl)methyl phosphate + Orthophosphate + 2 H2O <=> 2 D-Glyceraldehyde 3-phosphate (R10935, EC 4.2.3.153). Catalysed by (5-formylfuran-3-yl)methyl phosphate synthase: Mpop_1795.
2. (5-Formylfuran-3-yl)methyl phosphate => [5-(Aminomethyl)furan-3-yl]methyl phosphate. Reaction R11038. No gene is listed for this step.
3. [5-(Aminomethyl)furan-3-yl]methyl phosphate => [5-(Aminomethyl)furan-3-yl]methyl diphosphate. [5-(Aminomethyl)furan-3-yl]methyl phosphate + ATP <=> [5-(Aminomethyl)furan-3-yl]methyl diphosphate + ADP (R11039, EC 2.7.4.31). Catalysed by 5-(aminomethyl)-3-furanmethanol phosphate kinase: Mpop_1794.
4. New starting compound: L-Tyrosine => Tyramine. Reaction R00736. No gene is listed for this step.
5. Tyramine => gamma-Glutamyltyramine. Reaction R10902. No gene is listed for this step.
6. [5-(Aminomethyl)furan-3-yl]methyl diphosphate + gamma-Glutamyltyramine => (4-{4-[2-(gamma-L-Glutamylamino)ethyl]phenoxymethyl}furan-2-yl)methanamine. [5-(Aminomethyl)furan-3-yl]methyl diphosphate + gamma-Glutamyltyramine <=> (4-{4-[2-(gamma-L-Glutamylamino)ethyl]phenoxymethyl}furan-2-yl)methanamine + Diphosphate (R11040, EC 2.5.1.131). Catalysed by (4-(4-[2-(gamma-L-glutamylamino)ethyl]phenoxymethyl)furan-2-yl)methanamine synthase: Mpop_1787.

Further reactions
  Demethylmenaquinol => Menaquinol. Demethylmenaquinol + S-Adenosyl-L-methionine <=> Menaquinol + S-Adenosyl-L-homocysteine (R09736, EC 2.1.1.163). Catalysed by demethylmenaquinone methyltransferase / 2-methoxy-6-polyprenyl-1,4-benzoquinol methylase: Mpop_4403.
  Coproporphyrin III => Fe-coproporphyrin III. Fe-coproporphyrin III + 2 H+ <=> Coproporphyrin III + Fe2+ (R11329, EC 4.99.1.9). Catalysed by protoporphyrin/coproporphyrin ferrochelatase: Mpop_1470.
  GDP-mannose <=> GDP-L-galactose (R00889, EC 5.1.3.18). Catalysed by GDP-D-mannose 3', 5'-epimerase: Mpop_4613.
  Glycine => 5-Aminolevulinate. Succinyl-CoA + Glycine <=> 5-Aminolevulinate + CoA + CO2 (R00830, EC 2.3.1.37). Catalysed by 5-aminolevulinate synthase: Mpop_1944, Mpop_5349.
  Sirohydrochlorin => Siroheme. Siroheme + 2 H+ <=> Fe2+ + Sirohydrochlorin (R02864, EC 4.99.1.4). Catalysed by uroporphyrin-III C-methyltransferase / precorrin-2 dehydrogenase / sirohydrochlorin ferrochelatase: Mpop_3418.
  D-Glucose 1-phosphate => UDP-glucose. UTP + D-Glucose 1-phosphate <=> Diphosphate + UDP-glucose (R00289, EC 2.7.7.9). Catalysed by UTP--glucose-1-phosphate uridylyltransferase: Mpop_3472.
  UDP-glucose => UDP-glucuronate. UDP-glucose + H2O + 2 NAD+ <=> UDP-glucuronate + 2 NADH + 2 H+ (R00286, EC 1.1.1.22). Catalysed by UDPglucose 6-dehydrogenase: Mpop_1839, Mpop_3217.
  L-Gulonate => L-Gulono-1,4-lactone. L-Gulono-1,4-lactone + H2O <=> L-Gulonate (R02933, EC 3.1.1.17). Catalysed by gluconolactonase: Mpop_0588, Mpop_1059.
  3-Sulfopyruvate => Sulfoacetaldehyde. 3-Sulfopyruvate <=> Sulfoacetaldehyde + CO2 (R05774, EC 4.1.1.79). Catalysed by sulfopyruvate decarboxylase subunit alpha: Mpop_1238; sulfopyruvate decarboxylase subunit beta: Mpop_1237.
  3-Aminopropanal => beta-Alanine. 3-Aminopropanal + NAD+ + H2O <=> beta-Alanine + NADH + H+ (R00904, EC 1.2.1.3). Catalysed by aldehyde dehydrogenase (NAD+): Mpop_1251.
  8-Amino-7-(carboxyamino)nonanoate => Dethiobiotin. 8-Amino-7-(carboxyamino)nonanoate + ATP <=> Dethiobiotin + ADP + Orthophosphate (R12934, EC 6.3.3.3). Catalysed by dethiobiotin synthetase: Mpop_2287.
  Chorismate => 4-Amino-4-deoxychorismate. Chorismate + L-Glutamine <=> 4-Amino-4-deoxychorismate + L-Glutamate (R01716, EC 2.6.1.85). Catalysed by para-aminobenzoate synthetase component II: Mpop_4378; para-aminobenzoate synthetase component I: Mpop_4379.
  Phylloquinone => Phylloquinol. Phylloquinone + NADH + H+ <=> Phylloquinol + NAD+ (R03816, EC 1.6.5.2). Catalysed by NAD(P)H dehydrogenase (quinone): Mpop_4797.
  Heme => Heme O. Heme + H2O + trans,trans-Farnesyl diphosphate <=> Heme O + Diphosphate (R07411, EC 2.5.1.141). Catalysed by heme o synthase: Mpop_3457.
  Heme O => Heme A. Heme O + H2O + 2 Acceptor <=> Heme A + 2 Reduced acceptor (R07412, EC 1.17.99.9). Catalysed by heme a synthase: Mpop_1632.
  GTP => 7,8-Dihydroneopterin 3'-triphosphate. GTP + H2O <=> 7,8-Dihydroneopterin 3'-triphosphate + Formate (R00424, EC 3.5.4.16). Catalysed by GTP cyclohydrolase IA: Mpop_2222.
  7,8-Dihydroneopterin 3'-triphosphate => 6-Pyruvoyltetrahydropterin. 7,8-Dihydroneopterin 3'-triphosphate <=> 6-Pyruvoyltetrahydropterin + Triphosphate (R04286, EC 4.2.3.12). Catalysed by 6-pyruvoyltetrahydropterin/6-carboxytetrahydropterin synthase: Mpop_1162.
  4-Methyl-5-(2-phosphooxyethyl)thiazole + 4-Amino-5-hydroxymethyl-2-methylpyrimidine diphosphate => Thiamin monophosphate. 4-Amino-5-hydroxymethyl-2-methylpyrimidine diphosphate + 4-Methyl-5-(2-phosphooxyethyl)thiazole <=> Diphosphate + Thiamin monophosphate (R03223, EC 2.5.1.3). Catalysed by thiamine-phosphate pyrophosphorylase: Mpop_0577, Mpop_2326, Mpop_4985.
  Menaquinone => Menaquinol. Menaquinone + H+ + NADH <=> Menaquinol + NAD+ (R02964, EC 1.6.5.2). Catalysed by NAD(P)H dehydrogenase (quinone): Mpop_4797.
  NAD+ => NADP+. ATP + NAD+ <=> ADP + NADP+ (R00104, EC 2.7.1.23). Catalysed by NAD+ kinase: Mpop_0520.
  6-Hydroxymethyl-7,8-dihydropterin diphosphate => N-[(7,8-Dihydropterin-6-yl)methyl]-4-(beta-D-ribofuranosyl)aniline 5'-phosphate. 6-Hydroxymethyl-7,8-dihydropterin diphosphate + 4-(beta-D-Ribofuranosyl)aniline 5'-phosphate <=> N-[(7,8-Dihydropterin-6-yl)methyl]-4-(beta-D-ribofuranosyl)aniline 5'-phosphate + Diphosphate (R10339, EC 2.5.1.105). Catalysed by 7,8-dihydropterin-6-yl-methyl-4-(beta-D-ribofuranosyl)aminobenzene 5'-phosphate synthase: Mpop_1064.
  Dihydrofolate <=> Folate. Dihydrofolate + NAD+ <=> Folate + NADH + H+ (R02235, EC 1.5.1.3). Catalysed by dihydrofolate reductase: Mpop_2781.
  Folate => Tetrahydrofolate. Tetrahydrofolate + 2 NAD+ <=> Folate + 2 NADH + 2 H+ (R00937, EC 1.5.1.3). Catalysed by dihydrofolate reductase: Mpop_2781.
  Tetrahydrofolate <=> THF-L-glutamate. ATP + Tetrahydrofolate + L-Glutamate <=> ADP + Orthophosphate + THF-L-glutamate (R00942, EC 6.3.2.17). Catalysed by dihydrofolate synthase / folylpolyglutamate synthase: Mpop_4958.
  Folate => Tetrahydrofolate. Tetrahydrofolate + 2 NADP+ <=> Folate + 2 NADPH + 2 H+ (R00940, EC 1.5.1.3). Catalysed by dihydrofolate reductase: Mpop_2781.
  Dihydrofolate <=> Folate. Dihydrofolate + NADP+ <=> Folate + NADPH + H+ (R02236, EC 1.5.1.3). Catalysed by dihydrofolate reductase: Mpop_2781.
  UDP-glucuronate <=> UDP-D-galacturonate (R01385, EC 5.1.3.6). Catalysed by UDP-glucuronate 4-epimerase: Mpop_3216.
  Thiamine => 5-(2-Hydroxyethyl)-4-methylthiazole + 4-Amino-5-hydroxymethyl-2-methylpyrimidine. Thiamine + H2O <=> 4-Amino-5-hydroxymethyl-2-methylpyrimidine + 5-(2-Hydroxyethyl)-4-methylthiazole + H+ (R02133, EC 3.5.99.2). Catalysed by thiaminase (transcriptional activator TenA): Mpop_4968.
  4-Amino-5-hydroxymethyl-2-methylpyrimidine => 4-Amino-2-methyl-5-(phosphooxymethyl)pyrimidine. ATP + 4-Amino-5-hydroxymethyl-2-methylpyrimidine <=> ADP + 4-Amino-2-methyl-5-(phosphooxymethyl)pyrimidine (R03471, EC 2.7.1.49). Catalysed by hydroxymethylpyrimidine/phosphomethylpyrimidine kinase: Mpop_4984.
  Enzyme N6-(dihydrolipoyl)lysine <=> Enzyme N6-(lipoyl)lysine. Enzyme N6-(dihydrolipoyl)lysine + NAD+ <=> Enzyme N6-(lipoyl)lysine + NADH + H+ (R07618, EC 1.8.1.4). Catalysed by dihydrolipoyl dehydrogenase: Mpop_1582, Mpop_2913, Mpop_4561.
  Pyridoxal <=> Pyridoxal phosphate. ATP + Pyridoxal <=> ADP + Pyridoxal phosphate (R00174, EC 2.7.1.35). Catalysed by pyridoxine kinase: Mpop_2792.
  L-Methionine => S-Adenosyl-L-methionine. Orthophosphate + Diphosphate + S-Adenosyl-L-methionine <=> ATP + L-Methionine + H2O (R00177, EC 2.5.1.6). Catalysed by S-adenosylmethionine synthetase: Mpop_3506.
  Nicotinamide => Nicotinate. Nicotinamide + H2O <=> Nicotinate + Ammonia (R01268, EC 3.5.1.19). Catalysed by nicotinamidase/pyrazinamidase: Mpop_4376.
  Nicotinate => Nicotinate D-ribonucleotide. Nicotinate D-ribonucleotide + Diphosphate + ADP + Orthophosphate <=> Nicotinate + 5-Phospho-alpha-D-ribose 1-diphosphate + ATP + H2O + H+ (R01724, EC 6.3.4.21). Catalysed by nicotinate phosphoribosyltransferase: Mpop_5079.
  Cob(I)alamin => Cobamide coenzyme. ATP + Cob(I)alamin <=> Triphosphate + Cobamide coenzyme (R01492, EC 2.5.1.17). Catalysed by cob(I)alamin adenosyltransferase: Mpop_1702; cob(I)alamin adenosyltransferase: Mpop_1443.
  Pyridoxine <=> Pyridoxine phosphate. ATP + Pyridoxine <=> ADP + Pyridoxine phosphate (R01909, EC 2.7.1.35). Catalysed by pyridoxine kinase: Mpop_2792.
  7,8-Dihydromethanopterin => 5,6,7,8-Tetrahydromethanopterin. 5,6,7,8-Tetrahydromethanopterin + NADP+ <=> 7,8-Dihydromethanopterin + H+ + NADPH (R03388, EC 1.5.1.47). Catalysed by dihydromethanopterin reductase: Mpop_4405.
  5,6,7,8-Tetrahydromethanopterin => Tetrahydrosarcinapterin. ATP + 5,6,7,8-Tetrahydromethanopterin + L-Glutamate <=> ADP + Orthophosphate + Tetrahydrosarcinapterin (R09594, EC 6.3.2.33). Catalysed by tetrahydromethanopterin:alpha-L-glutamate ligase: Mpop_1783.
  L-Cysteine => [Enzyme]-S-sulfanylcysteine. [Enzyme]-cysteine + L-Cysteine <=> [Enzyme]-S-sulfanylcysteine + L-Alanine (R07460, EC 2.8.1.7). Catalysed by cysteine desulfurase: Mpop_4456.
  Reduced FMN => Dimethylbenzimidazole. Reduced FMN + Oxygen <=> Dimethylbenzimidazole + D-Erythrose 4-phosphate + H2O (R09083, EC 1.13.11.79). Catalysed by 5,6-dimethylbenzimidazole synthase: Mpop_1959.
  7,8-Dihydrobiopterin => Tetrahydrobiopterin. Tetrahydrobiopterin + NADP+ <=> 7,8-Dihydrobiopterin + NADPH + H+ (R11765, EC 1.5.1.3). Catalysed by dihydrofolate reductase: Mpop_2781.
  THF-polyglutamate <=> THF-polyglutamate. ATP + THF-polyglutamate(n) + L-Glutamate <=> ADP + Orthophosphate + THF-polyglutamate(n+1) (R04241, EC 6.3.2.17). Catalysed by dihydrofolate synthase / folylpolyglutamate synthase: Mpop_4958.

This pathway is Biosynthesis of cofactors - Methylorubrum populi.
KEGG pathway mpo01240

Modules complete in this genome
  Adenine ribonucleotide biosynthesis, IMP => ADP,ATP (M00049)
  Pyrimidine ribonucleotide biosynthesis, UMP => UDP/UTP,CDP/CTP (M00052)
  C1-unit interconversion, prokaryotes (M00140)
  NAD biosynthesis, aspartate => quinolinate => NAD (M00115)
  Glutathione biosynthesis, glutamate => glutathione (M00118)
  Coenzyme A biosynthesis, pantothenate => CoA (M00120)
  Biotin biosynthesis, pimeloyl-ACP/CoA => biotin (M00123)
  Lipoic acid biosynthesis, plants and bacteria, octanoyl-ACP => dihydrolipoyl-E2/H (M00881)
  Molybdenum cofactor biosynthesis, GTP => molybdenum cofactor (M00880)
